Sulfur metabolism in an organism or community that the file does not name
Subsystem of 1313.39228 (emmamglass/Bacterial_Pathogens_GENRE_Database), a genome-scale metabolic model of an organism or community that the file does not name. It holds 3 reactions and 5 genes.
The model file names no subsystems; reactions are grouped by the subsystem or pathway that their identifiers have in BiGG, VMH, KEGG or MetaCyc, so a group may be only a fragment of its pathway.
The model names genes by KEGG entries, such as frc:KX01_414. These are probably homologs, not this organism's own genes.

1. thiosulfate:cyanide sulfurtranserase (rxn01416_c), EC 2.8.1.1
   HCN + H2S2O3 <-> Thiocyanate + H+ + Sulfite  (cytosol)
   Genes: frc:KX01_414

2. alkanesulfonate, reduced-FMN:oxygen oxidoreductase (rxn07204_c), EC 1.14.14.5
   Alkanesulfonate + O2 + FMNH2 <-> H2O + FMN + Sulfite + RCHO  (cytosol)
   Genes: pam:PANA_1376

3. 3'-Phospho-5'-Adenylyl Sulfate 3'-Phosphohydrolase (rxn33222_c), EC 3.1.3.7
   H2O + 3-phosphoadenylylsulfate -> Phosphate + APS  (cytosol)
   Genes: spd:SPD_1153 or sns:VC03_05230 or roc:HF520_08895

Genes: frc:KX01_414, spd:SPD_1153, sns:VC03_05230, roc:HF520_08895, pam:PANA_1376